One subsystem of TRUNC_070 (petemeng/metagenomics-best-practices), a genome-scale metabolic model of an organism or community that the file does not name: 3 reactions and 3 genes.

- 4-Methyl-5--2-phosphoethyl-thiazole + 4-Amino-2-methyl-5-diphosphomethylpyrimidine → PPi + Thiamine phosphate in the cytosol. 2-methyl-4-amino-5-hydroxymethylpyrimidine-diphosphate:4-methyl-5-(2-phosphoethyl)-thiazole 2-methyl-4-aminopyridine-5-methenyltransferase (EC 2.5.1.3), encoded by TRUNC_070__k141_50134_99.
- H2O + Thiamine phosphate → Phosphate + Thiamin in the cytosol. thiamin monophosphate phosphohydrolase (EC 3.1.3.2, 3.1.3.1), encoded by TRUNC_070__k141_10972_19 or TRUNC_070__k141_22184_5.
- H+ + 4-Amino-2-methyl-5-diphosphomethylpyrimidine + 2-(2-Carboxy-4-methylthiazol-5-yl)ethyl phosphate → CO2 + PPi + Thiamine phosphate in the cytosol. thiamine-phosphate diphosphorylase (EC 2.5.1.3), encoded by TRUNC_070__k141_50134_99.

Subsystem: thiamine salvage IV (yeast)